# Metabolic pathways - Mannheimia haemolytica USDA-ARS-USMARC-184 (part 1 of 6)
KEGG pathway mhat01100
Organism: Mannheimia haemolytica USDA-ARS-USMARC-184 (Prokaryotes > Bacteria > other Gammaproteobacteria > Mannheimia)
Genes are placed on KEGG's reference pathway by orthology. The organism may not use every step.
Class: Pathway map

[Fatty acid biosynthesis, elongation (module M00083, complete in this genome)]
(1) Acetyl-[acyl-carrier protein] + Malonyl-[acyl-carrier protein] <=> Acetoacetyl-[acp]. Acetyl-[acyl-carrier protein] + Malonyl-[acyl-carrier protein] <=> Acetoacetyl-[acp] + CO2 + Acyl-carrier protein (R04355, EC 2.3.1.179, 2.3.1.41). Catalysed by 3-oxoacyl-[acyl-carrier-protein] synthase I: fabB (B824_19290), B824_3240; 3-oxoacyl-[acyl-carrier-protein] synthase II: B824_3280.
(2) Acetoacetyl-[acp] <=> (3R)-3-Hydroxybutanoyl-[acyl-carrier protein]. (3R)-3-Hydroxybutanoyl-[acyl-carrier protein] + NADP+ <=> Acetoacetyl-[acp] + NADPH + H+ (R04533, EC 1.1.1.100). Catalysed by 3-oxoacyl-[acyl-carrier protein] reductase: fabG (B824_3270), fabG (B824_4030).
(3) (3R)-3-Hydroxybutanoyl-[acyl-carrier protein] <=> But-2-enoyl-[acyl-carrier protein]. (3R)-3-Hydroxybutanoyl-[acyl-carrier protein] <=> But-2-enoyl-[acyl-carrier protein] + H2O (R04428, EC 4.2.1.59). Catalysed by 3-hydroxyacyl-[acyl-carrier protein] dehydratase / trans-2-decenoyl-[acyl-carrier protein] isomerase: fabA (B824_3110); 3-hydroxyacyl-[acyl-carrier-protein] dehydratase: fabZ (B824_10460).
(4) But-2-enoyl-[acyl-carrier protein] <=> Butyryl-[acp]. Butyryl-[acp] + NAD+ <=> But-2-enoyl-[acyl-carrier protein] + NADH + H+ (R04429, EC 1.3.1.9). Catalysed by enoyl-[acyl-carrier protein] reductase I: B824_11900. Alternatively: Butyryl-[acp] + NADP+ <=> But-2-enoyl-[acyl-carrier protein] + NADPH + H+ (R04430, EC 1.3.1.10). Catalysed by enoyl-[acyl-carrier protein] reductase I: B824_11900.
(5) Butyryl-[acp] + Malonyl-[acyl-carrier protein] <=> 3-Oxohexanoyl-[acp]. Butyryl-[acp] + Malonyl-[acyl-carrier protein] <=> 3-Oxohexanoyl-[acp] + CO2 + Acyl-carrier protein (R04952, EC 2.3.1.179, 2.3.1.41). Catalysed by 3-oxoacyl-[acyl-carrier-protein] synthase I: fabB, B824_3240; 3-oxoacyl-[acyl-carrier-protein] synthase II: B824_3280.
(6) 3-Oxohexanoyl-[acp] <=> (3R)-3-Hydroxyhexanoyl-[acyl-carrier protein]. (3R)-3-Hydroxyhexanoyl-[acyl-carrier protein] + NADP+ <=> 3-Oxohexanoyl-[acp] + NADPH + H+ (R04953, EC 1.1.1.100). Catalysed by 3-oxoacyl-[acyl-carrier protein] reductase: fabG.
(7) (3R)-3-Hydroxyhexanoyl-[acyl-carrier protein] <=> trans-Hex-2-enoyl-[acp]. (3R)-3-Hydroxyhexanoyl-[acyl-carrier protein] <=> trans-Hex-2-enoyl-[acp] + H2O (R04954, EC 4.2.1.59). Catalysed by 3-hydroxyacyl-[acyl-carrier protein] dehydratase / trans-2-decenoyl-[acyl-carrier protein] isomerase: fabA; 3-hydroxyacyl-[acyl-carrier-protein] dehydratase: fabZ.
(8) trans-Hex-2-enoyl-[acp] <=> Hexanoyl-[acp]. Hexanoyl-[acp] + NAD+ <=> trans-Hex-2-enoyl-[acp] + NADH + H+ (R04955, EC 1.3.1.9). Catalysed by enoyl-[acyl-carrier protein] reductase I: B824_11900. Alternatively: Hexanoyl-[acp] + NADP+ <=> trans-Hex-2-enoyl-[acp] + NADPH + H+ (R04956, EC 1.3.1.10). Catalysed by enoyl-[acyl-carrier protein] reductase I: B824_11900.
(9) Hexanoyl-[acp] + Malonyl-[acyl-carrier protein] <=> 3-Oxooctanoyl-[acp]. Hexanoyl-[acp] + Malonyl-[acyl-carrier protein] <=> 3-Oxooctanoyl-[acp] + CO2 + Acyl-carrier protein (R04957, EC 2.3.1.179, 2.3.1.41). Catalysed by 3-oxoacyl-[acyl-carrier-protein] synthase I: fabB, B824_3240; 3-oxoacyl-[acyl-carrier-protein] synthase II: B824_3280.
(10) 3-Oxooctanoyl-[acp] <=> (3R)-3-Hydroxyoctanoyl-[acyl-carrier protein]. (3R)-3-Hydroxyoctanoyl-[acyl-carrier protein] + NADP+ <=> 3-Oxooctanoyl-[acp] + NADPH + H+ (R04536, EC 1.1.1.100). Catalysed by 3-oxoacyl-[acyl-carrier protein] reductase: fabG.
(11) (3R)-3-Hydroxyoctanoyl-[acyl-carrier protein] <=> trans-Oct-2-enoyl-[acp]. (3R)-3-Hydroxyoctanoyl-[acyl-carrier protein] <=> trans-Oct-2-enoyl-[acp] + H2O (R04537, EC 4.2.1.59). Catalysed by 3-hydroxyacyl-[acyl-carrier protein] dehydratase / trans-2-decenoyl-[acyl-carrier protein] isomerase: fabA; 3-hydroxyacyl-[acyl-carrier-protein] dehydratase: fabZ.
(12) trans-Oct-2-enoyl-[acp] <=> Octanoyl-[acp]. Octanoyl-[acp] + NAD+ <=> trans-Oct-2-enoyl-[acp] + NADH + H+ (R04958, EC 1.3.1.9). Catalysed by enoyl-[acyl-carrier protein] reductase I: B824_11900. Alternatively: Octanoyl-[acp] + NADP+ <=> trans-Oct-2-enoyl-[acp] + NADPH + H+ (R04959, EC 1.3.1.10). Catalysed by enoyl-[acyl-carrier protein] reductase I: B824_11900.
(13) Octanoyl-[acp] + Malonyl-[acyl-carrier protein] <=> 3-Oxodecanoyl-[acp]. Octanoyl-[acp] + Malonyl-[acyl-carrier protein] <=> 3-Oxodecanoyl-[acp] + CO2 + Acyl-carrier protein (R04960, EC 2.3.1.179, 2.3.1.41). Catalysed by 3-oxoacyl-[acyl-carrier-protein] synthase I: fabB, B824_3240; 3-oxoacyl-[acyl-carrier-protein] synthase II: B824_3280.
(14) 3-Oxodecanoyl-[acp] <=> (3R)-3-Hydroxydecanoyl-[acyl-carrier protein]. (3R)-3-Hydroxydecanoyl-[acyl-carrier protein] + NADP+ <=> 3-Oxodecanoyl-[acp] + NADPH (R04534, EC 1.1.1.100). Catalysed by 3-oxoacyl-[acyl-carrier protein] reductase: fabG.
(15) (3R)-3-Hydroxydecanoyl-[acyl-carrier protein] <=> trans-Dec-2-enoyl-[acp]. (3R)-3-Hydroxydecanoyl-[acyl-carrier protein] <=> trans-Dec-2-enoyl-[acp] + H2O (R04535, EC 4.2.1.59). Catalysed by 3-hydroxyacyl-[acyl-carrier protein] dehydratase / trans-2-decenoyl-[acyl-carrier protein] isomerase: fabA; 3-hydroxyacyl-[acyl-carrier-protein] dehydratase: fabZ.
(16) trans-Dec-2-enoyl-[acp] <=> Decanoyl-[acp]. Decanoyl-[acp] + NAD+ <=> trans-Dec-2-enoyl-[acp] + NADH + H+ (R04961, EC 1.3.1.9). Catalysed by enoyl-[acyl-carrier protein] reductase I: B824_11900. Alternatively: Decanoyl-[acp] + NADP+ <=> trans-Dec-2-enoyl-[acp] + NADPH + H+ (R04962, EC 1.3.1.10). Catalysed by enoyl-[acyl-carrier protein] reductase I: B824_11900.
(17) Decanoyl-[acp] + Malonyl-[acyl-carrier protein] <=> 3-Oxododecanoyl-[acp]. Decanoyl-[acp] + Malonyl-[acyl-carrier protein] <=> 3-Oxododecanoyl-[acp] + CO2 + Acyl-carrier protein (R04963, EC 2.3.1.179, 2.3.1.41). Catalysed by 3-oxoacyl-[acyl-carrier-protein] synthase I: fabB, B824_3240; 3-oxoacyl-[acyl-carrier-protein] synthase II: B824_3280.
(18) 3-Oxododecanoyl-[acp] <=> (3R)-3-Hydroxydodecanoyl-[acyl-carrier protein]. (3R)-3-Hydroxydodecanoyl-[acyl-carrier protein] + NADP+ <=> 3-Oxododecanoyl-[acp] + NADPH + H+ (R04964, EC 1.1.1.100). Catalysed by 3-oxoacyl-[acyl-carrier protein] reductase: fabG.
(19) (3R)-3-Hydroxydodecanoyl-[acyl-carrier protein] <=> trans-Dodec-2-enoyl-[acp]. (3R)-3-Hydroxydodecanoyl-[acyl-carrier protein] <=> trans-Dodec-2-enoyl-[acp] + H2O (R04965, EC 4.2.1.59). Catalysed by 3-hydroxyacyl-[acyl-carrier protein] dehydratase / trans-2-decenoyl-[acyl-carrier protein] isomerase: fabA; 3-hydroxyacyl-[acyl-carrier-protein] dehydratase: fabZ.
(20) trans-Dodec-2-enoyl-[acp] <=> Dodecanoyl-[acyl-carrier protein]. Dodecanoyl-[acyl-carrier protein] + NAD+ <=> trans-Dodec-2-enoyl-[acp] + NADH + H+ (R04724, EC 1.3.1.9). Catalysed by enoyl-[acyl-carrier protein] reductase I: B824_11900. Alternatively: Dodecanoyl-[acyl-carrier protein] + NADP+ <=> trans-Dodec-2-enoyl-[acp] + NADPH + H+ (R04725, EC 1.3.1.10). Catalysed by enoyl-[acyl-carrier protein] reductase I: B824_11900.
(21) Dodecanoyl-[acyl-carrier protein] + Malonyl-[acyl-carrier protein] <=> 3-Oxotetradecanoyl-[acp]. Dodecanoyl-[acyl-carrier protein] + Malonyl-[acyl-carrier protein] <=> 3-Oxotetradecanoyl-[acp] + CO2 + Acyl-carrier protein (R04726, EC 2.3.1.179, 2.3.1.41). Catalysed by 3-oxoacyl-[acyl-carrier-protein] synthase I: fabB, B824_3240; 3-oxoacyl-[acyl-carrier-protein] synthase II: B824_3280.
(22) 3-Oxotetradecanoyl-[acp] <=> (3R)-3-Hydroxytetradecanoyl-[acyl-carrier protein]. (3R)-3-Hydroxytetradecanoyl-[acyl-carrier protein] + NADP+ <=> 3-Oxotetradecanoyl-[acp] + NADPH + H+ (R04566, EC 1.1.1.100). Catalysed by 3-oxoacyl-[acyl-carrier protein] reductase: fabG.
(23) (3R)-3-Hydroxytetradecanoyl-[acyl-carrier protein] <=> trans-Tetradec-2-enoyl-[acp]. (3R)-3-Hydroxytetradecanoyl-[acyl-carrier protein] <=> trans-Tetradec-2-enoyl-[acp] + H2O (R04568, EC 4.2.1.59). Catalysed by 3-hydroxyacyl-[acyl-carrier protein] dehydratase / trans-2-decenoyl-[acyl-carrier protein] isomerase: fabA; 3-hydroxyacyl-[acyl-carrier-protein] dehydratase: fabZ.
(24) trans-Tetradec-2-enoyl-[acp] <=> Tetradecanoyl-[acp]. Tetradecanoyl-[acp] + NAD+ <=> trans-Tetradec-2-enoyl-[acp] + NADH + H+ (R04966, EC 1.3.1.9). Catalysed by enoyl-[acyl-carrier protein] reductase I: B824_11900. Alternatively: Tetradecanoyl-[acp] + NADP+ <=> trans-Tetradec-2-enoyl-[acp] + NADPH + H+ (R04967, EC 1.3.1.10). Catalysed by enoyl-[acyl-carrier protein] reductase I: B824_11900.
(25) Tetradecanoyl-[acp] + Malonyl-[acyl-carrier protein] <=> 3-Oxohexadecanoyl-[acp]. Tetradecanoyl-[acp] + Malonyl-[acyl-carrier protein] <=> 3-Oxohexadecanoyl-[acp] + CO2 + Acyl-carrier protein (R04968, EC 2.3.1.179, 2.3.1.41). Catalysed by 3-oxoacyl-[acyl-carrier-protein] synthase I: fabB, B824_3240; 3-oxoacyl-[acyl-carrier-protein] synthase II: B824_3280.
(26) 3-Oxohexadecanoyl-[acp] <=> (3R)-3-Hydroxypalmitoyl-[acyl-carrier protein]. (3R)-3-Hydroxypalmitoyl-[acyl-carrier protein] + NADP+ <=> 3-Oxohexadecanoyl-[acp] + NADPH + H+ (R04543, EC 1.1.1.100). Catalysed by 3-oxoacyl-[acyl-carrier protein] reductase: fabG.
(27) (3R)-3-Hydroxypalmitoyl-[acyl-carrier protein] <=> trans-Hexadec-2-enoyl-[acp]. (3R)-3-Hydroxypalmitoyl-[acyl-carrier protein] <=> trans-Hexadec-2-enoyl-[acp] + H2O (R04544, EC 4.2.1.59). Catalysed by 3-hydroxyacyl-[acyl-carrier protein] dehydratase / trans-2-decenoyl-[acyl-carrier protein] isomerase: fabA; 3-hydroxyacyl-[acyl-carrier-protein] dehydratase: fabZ.
(28) trans-Hexadec-2-enoyl-[acp] <=> Hexadecanoyl-[acp]. Hexadecanoyl-[acp] + NAD+ <=> trans-Hexadec-2-enoyl-[acp] + NADH + H+ (R04969, EC 1.3.1.9). Catalysed by enoyl-[acyl-carrier protein] reductase I: B824_11900. Alternatively: Hexadecanoyl-[acp] + NADP+ <=> trans-Hexadec-2-enoyl-[acp] + NADPH + H+ (R04970, EC 1.3.1.10). Catalysed by enoyl-[acyl-carrier protein] reductase I: B824_11900.

[Tetrahydrofolate biosynthesis, GTP => THF (module M00126, complete in this genome)]
(1) GTP <=> Formamidopyrimidine nucleoside triphosphate. GTP + H2O <=> Formamidopyrimidine nucleoside triphosphate (R00428, EC 3.5.4.16). Catalysed by GTP cyclohydrolase IA: folE (B824_17700).
(2) Formamidopyrimidine nucleoside triphosphate <=> 2,5-Diaminopyrimidine nucleoside triphosphate. Formamidopyrimidine nucleoside triphosphate + H2O <=> 2,5-Diaminopyrimidine nucleoside triphosphate + Formate (R05046, EC 3.5.4.16). Catalysed by GTP cyclohydrolase IA: folE.
(3) 2,5-Diaminopyrimidine nucleoside triphosphate <=> 2,5-Diamino-6-(5'-triphosphoryl-3',4'-trihydroxy-2'-oxopentyl)-amino-4-oxopyrimidine (R05048, EC 3.5.4.16). Catalysed by GTP cyclohydrolase IA: folE.
(4) 2,5-Diamino-6-(5'-triphosphoryl-3',4'-trihydroxy-2'-oxopentyl)-amino-4-oxopyrimidine <=> 7,8-Dihydroneopterin 3'-triphosphate. 7,8-Dihydroneopterin 3'-triphosphate + H2O <=> 2,5-Diamino-6-(5'-triphosphoryl-3',4'-trihydroxy-2'-oxopentyl)-amino-4-oxopyrimidine (R04639, EC 3.5.4.16). Catalysed by GTP cyclohydrolase IA: folE.
(5) 7,8-Dihydroneopterin 3'-triphosphate <=> Dihydroneopterin phosphate. 7,8-Dihydroneopterin 3'-triphosphate + H2O <=> Dihydroneopterin phosphate + Diphosphate (R04638, EC 3.6.1.67). Catalysed by dihydroneopterin triphosphate diphosphatase: nudB (B824_20970).
(6) Dihydroneopterin phosphate <=> 7,8-Dihydroneopterin. Reaction R04621. No gene is listed for this step.
(7) 7,8-Dihydroneopterin <=> 6-(Hydroxymethyl)-7,8-dihydropterin. 7,8-Dihydroneopterin <=> Glycolaldehyde + 6-(Hydroxymethyl)-7,8-dihydropterin (R03504, EC 4.1.2.25). Catalysed by 7,8-dihydroneopterin aldolase/epimerase/oxygenase: folB (B824_17500).
(8) 6-(Hydroxymethyl)-7,8-dihydropterin <=> 6-Hydroxymethyl-7,8-dihydropterin diphosphate. ATP + 6-(Hydroxymethyl)-7,8-dihydropterin <=> AMP + 6-Hydroxymethyl-7,8-dihydropterin diphosphate (R03503, EC 2.7.6.3). Catalysed by 2-amino-4-hydroxy-6-hydroxymethyldihydropteridine diphosphokinase: folK (B824_19040).
(9) From the product of step 7: 6-(Hydroxymethyl)-7,8-dihydropterin <=> Dihydropteroate. 6-(Hydroxymethyl)-7,8-dihydropterin + 4-Aminobenzoate <=> Dihydropteroate + H2O (R03066, EC 2.5.1.15). Catalysed by dihydropteroate synthase: folP (B824_5460).
(10) From the product of step 8: 6-Hydroxymethyl-7,8-dihydropterin diphosphate <=> Dihydropteroate. 6-Hydroxymethyl-7,8-dihydropterin diphosphate + 4-Aminobenzoate <=> Diphosphate + Dihydropteroate (R03067, EC 2.5.1.15). Catalysed by dihydropteroate synthase: folP.
(11) Dihydropteroate <=> Dihydrofolate. ATP + Dihydropteroate + L-Glutamate <=> ADP + Orthophosphate + Dihydrofolate (R02237, EC 6.3.2.12, 6.3.2.17). Catalysed by dihydrofolate synthase / folylpolyglutamate synthase: folC (B824_12870).
(12) Dihydrofolate <=> Tetrahydrofolate. Tetrahydrofolate + NAD+ <=> Dihydrofolate + NADH + H+ (R00936, EC 1.5.1.3). Catalysed by dihydrofolate reductase: folA (B824_10190). Alternatively: Tetrahydrofolate + NADP+ <=> Dihydrofolate + NADPH + H+ (R00939, EC 1.5.1.3). Catalysed by dihydrofolate reductase: folA.

[De novo purine biosynthesis, PRPP + glutamine => IMP (module M00048, complete in this genome)]
(1) 5-Phospho-alpha-D-ribose 1-diphosphate + L-Glutamine <=> 5-Phosphoribosylamine. 5-Phosphoribosylamine + Diphosphate + L-Glutamate <=> L-Glutamine + 5-Phospho-alpha-D-ribose 1-diphosphate + H2O (R01072, EC 2.4.2.14). Catalysed by amidophosphoribosyltransferase: purF (B824_11290).
(2) 5-Phosphoribosylamine <=> 5'-Phosphoribosylglycinamide. ATP + 5-Phosphoribosylamine + Glycine <=> ADP + Orthophosphate + 5'-Phosphoribosylglycinamide (R04144, EC 6.3.4.13). Catalysed by phosphoribosylamine---glycine ligase: purD (B824_6920).
(3) 5'-Phosphoribosylglycinamide <=> 5'-Phosphoribosyl-N-formylglycinamide. 10-Formyltetrahydrofolate + 5'-Phosphoribosylglycinamide <=> Tetrahydrofolate + 5'-Phosphoribosyl-N-formylglycinamide (R04325, EC 2.1.2.2). Catalysed by phosphoribosylglycinamide formyltransferase 1: purN (B824_19780). Alternatively: Formate + ATP + 5'-Phosphoribosylglycinamide <=> ADP + Orthophosphate + 5'-Phosphoribosyl-N-formylglycinamide (R06974, EC 6.3.1.21). Catalysed by phosphoribosylglycinamide formyltransferase 2: purT (B824_8150).
(4) 5'-Phosphoribosyl-N-formylglycinamide <=> 2-(Formamido)-N1-(5'-phosphoribosyl)acetamidine. ATP + 5'-Phosphoribosyl-N-formylglycinamide + L-Glutamine + H2O <=> ADP + Orthophosphate + 2-(Formamido)-N1-(5'-phosphoribosyl)acetamidine + L-Glutamate (R04463, EC 6.3.5.3). Catalysed by phosphoribosylformylglycinamidine synthase: purL (B824_640).
(5) 2-(Formamido)-N1-(5'-phosphoribosyl)acetamidine <=> Aminoimidazole ribotide. ATP + 2-(Formamido)-N1-(5'-phosphoribosyl)acetamidine <=> ADP + Orthophosphate + Aminoimidazole ribotide (R04208, EC 6.3.3.1). Catalysed by phosphoribosylformylglycinamidine cyclo-ligase: purM (B824_19620).
(6) Aminoimidazole ribotide <=> 5-Carboxyamino-1-(5-phospho-D-ribosyl)imidazole. ATP + Aminoimidazole ribotide + HCO3- <=> ADP + Orthophosphate + 5-Carboxyamino-1-(5-phospho-D-ribosyl)imidazole (R07404, EC 6.3.4.18). Catalysed by 5-(carboxyamino)imidazole ribonucleotide synthase: purK (B824_13780).
(7) 5-Carboxyamino-1-(5-phospho-D-ribosyl)imidazole <=> 1-(5-Phospho-D-ribosyl)-5-amino-4-imidazolecarboxylate (R07405, EC 5.4.99.18). Catalysed by 5-(carboxyamino)imidazole ribonucleotide mutase: purE (B824_13760).
(8) 1-(5-Phospho-D-ribosyl)-5-amino-4-imidazolecarboxylate <=> 1-(5'-Phosphoribosyl)-5-amino-4-(N-succinocarboxamide)-imidazole. ATP + 1-(5-Phospho-D-ribosyl)-5-amino-4-imidazolecarboxylate + L-Aspartate <=> ADP + Orthophosphate + 1-(5'-Phosphoribosyl)-5-amino-4-(N-succinocarboxamide)-imidazole (R04591, EC 6.3.2.6). Catalysed by phosphoribosylaminoimidazole-succinocarboxamide synthase: B824_22870.
(9) 1-(5'-Phosphoribosyl)-5-amino-4-(N-succinocarboxamide)-imidazole <=> 1-(5'-Phosphoribosyl)-5-amino-4-imidazolecarboxamide. 1-(5'-Phosphoribosyl)-5-amino-4-(N-succinocarboxamide)-imidazole <=> Fumarate + 1-(5'-Phosphoribosyl)-5-amino-4-imidazolecarboxamide (R04559, EC 4.3.2.2). Catalysed by adenylosuccinate lyase: purB (B824_16160).
(10) 1-(5'-Phosphoribosyl)-5-amino-4-imidazolecarboxamide <=> 1-(5'-Phosphoribosyl)-5-formamido-4-imidazolecarboxamide. 10-Formyltetrahydrofolate + 1-(5'-Phosphoribosyl)-5-amino-4-imidazolecarboxamide <=> Tetrahydrofolate + 1-(5'-Phosphoribosyl)-5-formamido-4-imidazolecarboxamide (R04560, EC 2.1.2.3). Catalysed by phosphoribosylaminoimidazolecarboxamide formyltransferase / IMP cyclohydrolase: purH (B824_8410).
(11) 1-(5'-Phosphoribosyl)-5-formamido-4-imidazolecarboxamide <=> IMP. IMP + H2O <=> 1-(5'-Phosphoribosyl)-5-formamido-4-imidazolecarboxamide (R01127, EC 3.5.4.10). Catalysed by phosphoribosylaminoimidazolecarboxamide formyltransferase / IMP cyclohydrolase: purH.

[Pentose phosphate pathway (Pentose phosphate cycle) (module M00004, complete in this genome)]
(1) beta-D-Glucose 6-phosphate <=> D-Glucono-1,5-lactone 6-phosphate. beta-D-Glucose 6-phosphate + NADP+ <=> D-Glucono-1,5-lactone 6-phosphate + NADPH + H+ (R02736, EC 1.1.1.363, 1.1.1.49). Catalysed by glucose-6-phosphate 1-dehydrogenase: zwf (B824_4360). Alternatively: beta-D-Glucose 6-phosphate + NAD+ <=> D-Glucono-1,5-lactone 6-phosphate + NADH + H+ (R10907, EC 1.1.1.363). Catalysed by glucose-6-phosphate 1-dehydrogenase: zwf.
(2) D-Glucono-1,5-lactone 6-phosphate <=> 6-Phospho-D-gluconate. D-Glucono-1,5-lactone 6-phosphate + H2O <=> 6-Phospho-D-gluconate (R02035, EC 3.1.1.31). Catalysed by 6-phosphogluconolactonase: pgl (B824_4350).
(3) 6-Phospho-D-gluconate <=> D-Ribulose 5-phosphate. 6-Phospho-D-gluconate + NADP+ <=> D-Ribulose 5-phosphate + CO2 + NADPH + H+ (R01528, EC 1.1.1.44). Catalysed by 6-phosphogluconate dehydrogenase: gnd (B824_4310). Alternatively: 6-Phospho-D-gluconate + NAD+ <=> D-Ribulose 5-phosphate + CO2 + NADH + H+ (R10221, EC 1.1.1.343). Catalysed by 6-phosphogluconate dehydrogenase: gnd.
(4) D-Ribulose 5-phosphate <=> D-Xylulose 5-phosphate (R01529, EC 5.1.3.1). Catalysed by ribulose-phosphate 3-epimerase: rpe (B824_5070).
(5) From the product of step 3: D-Ribulose 5-phosphate <=> D-Ribose 5-phosphate. D-Ribose 5-phosphate <=> D-Ribulose 5-phosphate (R01056, EC 5.3.1.6). Catalysed by ribose 5-phosphate isomerase A: rpiA (B824_22250).
(6) D-Ribose 5-phosphate + D-Xylulose 5-phosphate <=> Sedoheptulose 7-phosphate + D-Glyceraldehyde 3-phosphate. Sedoheptulose 7-phosphate + D-Glyceraldehyde 3-phosphate <=> D-Ribose 5-phosphate + D-Xylulose 5-phosphate (R01641, EC 2.2.1.1). Catalysed by transketolase: tkt (B824_8700).
(7) Sedoheptulose 7-phosphate + D-Glyceraldehyde 3-phosphate <=> D-Erythrose 4-phosphate + D-Fructose 6-phosphate (R08575, EC 2.2.1.2). Catalysed by transaldolase: tal (B824_2560).
(8) D-Erythrose 4-phosphate + D-Xylulose 5-phosphate <=> D-Fructose 6-phosphate + D-Glyceraldehyde 3-phosphate. D-Fructose 6-phosphate + D-Glyceraldehyde 3-phosphate <=> D-Erythrose 4-phosphate + D-Xylulose 5-phosphate (R01067, EC 2.2.1.1). Catalysed by transketolase: tkt.
(9) D-Fructose 6-phosphate <=> alpha-D-Glucose 6-phosphate. alpha-D-Glucose 6-phosphate <=> D-Fructose 6-phosphate (R13199, EC 5.3.1.9). Catalysed by glucose-6-phosphate isomerase: pgi (B824_18350).
(10) alpha-D-Glucose 6-phosphate <=> beta-D-Glucose 6-phosphate (R02739, EC 5.1.3.15, 5.3.1.9). Catalysed by glucose-6-phosphate 1-epimerase: B824_22690; glucose-6-phosphate isomerase: pgi.

[Citrate cycle (TCA cycle, Krebs cycle) (module M00009, complete in this genome)]
(1) Acetyl-CoA + Oxaloacetate <=> Citrate. Citrate + CoA <=> Acetyl-CoA + H2O + Oxaloacetate (R00351, EC 2.3.3.1). Catalysed by citrate synthase: gltA (B824_13260).
(2) Citrate <=> Isocitrate. Citrate <=> cis-Aconitate + H2O (R01325, EC 4.2.1.3). Catalysed by aconitate hydratase 2 / 2-methylisocitrate dehydratase: acnB (B824_13280). Then: Isocitrate <=> cis-Aconitate + H2O (R01900, EC 4.2.1.3). Catalysed by aconitate hydratase 2 / 2-methylisocitrate dehydratase: acnB. Alternatively: Citrate <=> Isocitrate (R01324, EC 4.2.1.3). Catalysed by aconitate hydratase 2 / 2-methylisocitrate dehydratase: acnB.
(3) Isocitrate <=> 2-Oxoglutarate. Isocitrate + NADP+ <=> Oxalosuccinate + NADPH + H+ (R01899, EC 1.1.1.42). Catalysed by isocitrate dehydrogenase: icd (B824_13270). Then: Oxalosuccinate <=> 2-Oxoglutarate + CO2 (R00268, EC 1.1.1.42). Catalysed by isocitrate dehydrogenase: icd. Alternatively: Isocitrate + NADP+ <=> 2-Oxoglutarate + CO2 + NADPH + H+ (R00267, EC 1.1.1.42). Catalysed by isocitrate dehydrogenase: icd.
(4) 2-Oxoglutarate + Enzyme N6-(lipoyl)lysine => [Dihydrolipoyllysine-residue succinyltransferase] S-succinyldihydrolipoyllysine. 2-Oxoglutarate + Thiamin diphosphate <=> 3-Carboxy-1-hydroxypropyl-ThPP + CO2 (R00621, EC 1.2.4.2). Catalysed by 2-oxoglutarate dehydrogenase E1 component: sucA (B824_11630). Then: 3-Carboxy-1-hydroxypropyl-ThPP + Enzyme N6-(lipoyl)lysine <=> [Dihydrolipoyllysine-residue succinyltransferase] S-succinyldihydrolipoyllysine + Thiamin diphosphate (R03316, EC 1.2.4.2). Catalysed by 2-oxoglutarate dehydrogenase E1 component: sucA. Alternatively: 2-Oxoglutarate + Enzyme N6-(lipoyl)lysine <=> [Dihydrolipoyllysine-residue succinyltransferase] S-succinyldihydrolipoyllysine + CO2 (R01700, EC 1.2.4.2). Catalysed by 2-oxoglutarate dehydrogenase E1 component: sucA.
(5) [Dihydrolipoyllysine-residue succinyltransferase] S-succinyldihydrolipoyllysine => Succinyl-CoA + Enzyme N6-(dihydrolipoyl)lysine. Succinyl-CoA + Enzyme N6-(dihydrolipoyl)lysine <=> CoA + [Dihydrolipoyllysine-residue succinyltransferase] S-succinyldihydrolipoyllysine (R02570, EC 2.3.1.61). Catalysed by 2-oxoglutarate dehydrogenase E2 component (dihydrolipoamide succinyltransferase): odhB (B824_11620).
(6) Enzyme N6-(dihydrolipoyl)lysine <=> Enzyme N6-(lipoyl)lysine. Enzyme N6-(dihydrolipoyl)lysine + NAD+ <=> Enzyme N6-(lipoyl)lysine + NADH + H+ (R07618, EC 1.8.1.4). Catalysed by dihydrolipoyl dehydrogenase: lpdA (B824_14730).
(7) Succinyl-CoA <=> Succinate. ATP + Succinate + CoA <=> ADP + Orthophosphate + Succinyl-CoA (R00405, EC 6.2.1.5). Catalysed by succinyl-CoA synthetase alpha subunit: sucD (B824_11590); succinyl-CoA synthetase beta subunit: sucC (B824_11600).
(8) Succinate <=> Fumarate. Quinone + Succinate <=> Hydroquinone + Fumarate (R02164, EC 1.3.5.1). Catalysed by succinate dehydrogenase flavoprotein subunit: frdA (B824_2200); succinate dehydrogenase iron-sulfur subunit: B824_2210; succinate dehydrogenase subunit C: frdC (B824_2220); succinate dehydrogenase subunit D: frdD (B824_2230).
(9) Fumarate <=> (S)-Malate. (S)-Malate <=> Fumarate + H2O (R01082, EC 4.2.1.2). Catalysed by fumarate hydratase, class II: fumC (B824_2640).
(10) (S)-Malate <=> Oxaloacetate. (S)-Malate + NAD+ <=> Oxaloacetate + NADH + H+ (R00342, EC 1.1.1.37). Catalysed by malate dehydrogenase: mdh (B824_20180).

[Valine/isoleucine biosynthesis, pyruvate => valine / 2-oxobutanoate => isoleucine (module M00019, complete in this genome)]
(1) Pyruvate <=> (S)-2-Acetolactate. (S)-2-Acetolactate + CO2 <=> 2 Pyruvate (R00226, EC 2.2.1.6). Catalysed by acetolactate synthase I/II/III large subunit: B824_13420, ilvG (B824_21170); acetolactate synthase I/III small subunit: ilvN (B824_13430); acetolactate synthase II small subunit: ilvM (B824_21180).
(2) (S)-2-Acetolactate <=> 3-Hydroxy-3-methyl-2-oxobutanoic acid (R05071, EC 1.1.1.86). Catalysed by ketol-acid reductoisomerase: ilvC (B824_22880).
(3) 3-Hydroxy-3-methyl-2-oxobutanoic acid => (R)-2,3-Dihydroxy-3-methylbutanoate. (R)-2,3-Dihydroxy-3-methylbutanoate + NADP+ <=> 3-Hydroxy-3-methyl-2-oxobutanoic acid + NADPH + H+ (R04440, EC 1.1.1.86). Catalysed by ketol-acid reductoisomerase: ilvC.
* Alternative to steps 2-3: (S)-2-Acetolactate => (R)-2,3-Dihydroxy-3-methylbutanoate. (R)-2,3-Dihydroxy-3-methylbutanoate + NADP+ <=> (S)-2-Acetolactate + NADPH + H+ (R04439, EC 1.1.1.86). Catalysed by ketol-acid reductoisomerase: ilvC.
(4) (R)-2,3-Dihydroxy-3-methylbutanoate <=> 3-Methyl-2-oxobutanoic acid. (R)-2,3-Dihydroxy-3-methylbutanoate <=> 3-Methyl-2-oxobutanoic acid + H2O (R04441, EC 4.2.1.9). Catalysed by dihydroxy-acid dehydratase: ilvD (B824_8180).
(5) 3-Methyl-2-oxobutanoic acid <=> L-Valine. L-Valine + 2-Oxoglutarate <=> 3-Methyl-2-oxobutanoic acid + L-Glutamate (R01214, EC 2.6.1.42). Catalysed by branched-chain amino acid aminotransferase: B824_18830.
(6) New starting compound: 2-Oxobutanoate <=> (S)-2-Aceto-2-hydroxybutanoate. Pyruvate + 2-Oxobutanoate <=> (S)-2-Aceto-2-hydroxybutanoate + CO2 (R08648, EC 2.2.1.6). Catalysed by acetolactate synthase I/II/III large subunit: B824_13420, ilvG; acetolactate synthase I/III small subunit: ilvN; acetolactate synthase II small subunit: ilvM.
(7) (S)-2-Aceto-2-hydroxybutanoate <=> (R)-3-Hydroxy-3-methyl-2-oxopentanoate (R05069, EC 1.1.1.86). Catalysed by ketol-acid reductoisomerase: ilvC.
(8) (R)-3-Hydroxy-3-methyl-2-oxopentanoate => (R)-2,3-Dihydroxy-3-methylpentanoate. (R)-2,3-Dihydroxy-3-methylpentanoate + NADP+ <=> (R)-3-Hydroxy-3-methyl-2-oxopentanoate + NADPH + H+ (R05068, EC 1.1.1.86). Catalysed by ketol-acid reductoisomerase: ilvC.
(9) (R)-2,3-Dihydroxy-3-methylpentanoate <=> (S)-3-Methyl-2-oxopentanoic acid. (R)-2,3-Dihydroxy-3-methylpentanoate <=> (S)-3-Methyl-2-oxopentanoic acid + H2O (R05070, EC 4.2.1.9). Catalysed by dihydroxy-acid dehydratase: ilvD.
(10) (S)-3-Methyl-2-oxopentanoic acid <=> L-Isoleucine. L-Isoleucine + 2-Oxoglutarate <=> (S)-3-Methyl-2-oxopentanoic acid + L-Glutamate (R02199, EC 2.6.1.42). Catalysed by branched-chain amino acid aminotransferase: B824_18830.

[Histidine biosynthesis, PRPP => histidine (module M00026, complete in this genome)]
(1) 5-Phospho-alpha-D-ribose 1-diphosphate <=> 1-(5-Phospho-D-ribosyl)-ATP. 1-(5-Phospho-D-ribosyl)-ATP + Diphosphate <=> ATP + 5-Phospho-alpha-D-ribose 1-diphosphate (R01071, EC 2.4.2.17). Catalysed by ATP phosphoribosyltransferase: hisG (B824_22860).
(2) 1-(5-Phospho-D-ribosyl)-ATP <=> Phosphoribosyl-AMP. 1-(5-Phospho-D-ribosyl)-ATP + H2O <=> Phosphoribosyl-AMP + Diphosphate (R04035, EC 3.6.1.31). Catalysed by phosphoribosyl-AMP cyclohydrolase / phosphoribosyl-ATP pyrophosphohydrolase: hisIE (B824_4430).
(3) Phosphoribosyl-AMP <=> 5-(5-Phospho-D-ribosylaminoformimino)-1-(5-phosphoribosyl)-imidazole-4-carboxamide. Phosphoribosyl-AMP + H2O <=> 5-(5-Phospho-D-ribosylaminoformimino)-1-(5-phosphoribosyl)-imidazole-4-carboxamide (R04037, EC 3.5.4.19). Catalysed by phosphoribosyl-AMP cyclohydrolase / phosphoribosyl-ATP pyrophosphohydrolase: hisIE.
(4) 5-(5-Phospho-D-ribosylaminoformimino)-1-(5-phosphoribosyl)-imidazole-4-carboxamide <=> N-(5'-Phospho-D-1'-ribulosylformimino)-5-amino-1-(5''-phospho-D-ribosyl)-4-imidazolecarboxamide (R04640, EC 5.3.1.16). Catalysed by phosphoribosylformimino-5-aminoimidazole carboxamide ribotide isomerase: hisA (B824_4460).
(5) N-(5'-Phospho-D-1'-ribulosylformimino)-5-amino-1-(5''-phospho-D-ribosyl)-4-imidazolecarboxamide <=> D-erythro-1-(Imidazol-4-yl)glycerol 3-phosphate. N-(5'-Phospho-D-1'-ribulosylformimino)-5-amino-1-(5''-phospho-D-ribosyl)-4-imidazolecarboxamide + L-Glutamine <=> D-erythro-1-(Imidazol-4-yl)glycerol 3-phosphate + 1-(5'-Phosphoribosyl)-5-amino-4-imidazolecarboxamide + L-Glutamate (R04558, EC 4.3.2.10). Catalysed by imidazole glycerol-phosphate synthase subunit HisF: hisF (B824_4450); imidazole glycerol-phosphate synthase subunit HisH: hisH (B824_4480).
(6) D-erythro-1-(Imidazol-4-yl)glycerol 3-phosphate <=> 3-(Imidazol-4-yl)-2-oxopropyl phosphate. D-erythro-1-(Imidazol-4-yl)glycerol 3-phosphate <=> 3-(Imidazol-4-yl)-2-oxopropyl phosphate + H2O (R03457, EC 4.2.1.19). Catalysed by imidazoleglycerol-phosphate dehydratase / histidinol-phosphatase: hisB (B824_4500).
(7) 3-(Imidazol-4-yl)-2-oxopropyl phosphate <=> L-Histidinol phosphate. L-Histidinol phosphate + 2-Oxoglutarate <=> 3-(Imidazol-4-yl)-2-oxopropyl phosphate + L-Glutamate (R03243, EC 2.6.1.9). Catalysed by histidinol-phosphate aminotransferase: hisC (B824_14620), hisC (B824_4510).
(8) L-Histidinol phosphate <=> L-Histidinol. L-Histidinol phosphate + H2O <=> L-Histidinol + Orthophosphate (R03013, EC 3.1.3.15). Catalysed by imidazoleglycerol-phosphate dehydratase / histidinol-phosphatase: hisB.
(9) L-Histidinol <=> L-Histidinal. L-Histidinol + NAD+ <=> L-Histidinal + NADH + H+ (R03012, EC 1.1.1.23). Catalysed by histidinol dehydrogenase: hisD (B824_22850).
(10) L-Histidinal <=> L-Histidine. L-Histidinal + H2O + NAD+ <=> L-Histidine + NADH + H+ (R01163, EC 1.1.1.23). Catalysed by histidinol dehydrogenase: hisD.

[KDO2-lipid A biosynthesis, Raetz pathway, LpxL-LpxM type (module M00060, complete in this genome)]
(1) UDP-N-acetyl-alpha-D-glucosamine <=> UDP-3-O-(3-hydroxytetradecanoyl)-N-acetylglucosamine. (3R)-3-Hydroxytetradecanoyl-[acyl-carrier protein] + UDP-N-acetyl-alpha-D-glucosamine <=> Acyl-carrier protein + UDP-3-O-(3-hydroxytetradecanoyl)-N-acetylglucosamine (R04567, EC 2.3.1.129). Catalysed by UDP-N-acetylglucosamine acyltransferase: lpxA (B824_10450).
(2) UDP-3-O-(3-hydroxytetradecanoyl)-N-acetylglucosamine <=> UDP-3-O-(3-hydroxytetradecanoyl)-D-glucosamine. UDP-3-O-(3-hydroxytetradecanoyl)-N-acetylglucosamine + H2O <=> UDP-3-O-(3-hydroxytetradecanoyl)-D-glucosamine + Acetate (R04587, EC 3.5.1.108). Catalysed by UDP-3-O-[3-hydroxymyristoyl] N-acetylglucosamine deacetylase: lpxC (B824_5750).
(3) UDP-3-O-(3-hydroxytetradecanoyl)-D-glucosamine <=> UDP-2,3-bis(3-hydroxytetradecanoyl)glucosamine. UDP-3-O-(3-hydroxytetradecanoyl)-D-glucosamine + (3R)-3-Hydroxytetradecanoyl-[acyl-carrier protein] <=> UDP-2,3-bis(3-hydroxytetradecanoyl)glucosamine + Acyl-carrier protein (R04550, EC 2.3.1.191). Catalysed by UDP-3-O-[3-hydroxymyristoyl] glucosamine N-acyltransferase: lpxD (B824_10470).
(4) UDP-2,3-bis(3-hydroxytetradecanoyl)glucosamine <=> Lipid X. UDP-2,3-bis(3-hydroxytetradecanoyl)glucosamine + H2O <=> UMP + Lipid X (R04549, EC 3.6.1.54). Catalysed by UDP-2,3-diacylglucosamine hydrolase: lpxH (B824_3660).
(5) UDP-2,3-bis(3-hydroxytetradecanoyl)glucosamine + Lipid X <=> Lipid A disaccharide. UDP-2,3-bis(3-hydroxytetradecanoyl)glucosamine + Lipid X <=> UDP + Lipid A disaccharide (R04606, EC 2.4.1.182). Catalysed by lipid-A-disaccharide synthase: lpxB (B824_2270).
(6) Lipid A disaccharide <=> 2,3,2'3'-Tetrakis(3-hydroxytetradecanoyl)-D-glucosaminyl-1,6-beta-D-glucosamine 1,4'-bisphosphate. ATP + Lipid A disaccharide <=> ADP + 2,3,2'3'-Tetrakis(3-hydroxytetradecanoyl)-D-glucosaminyl-1,6-beta-D-glucosamine 1,4'-bisphosphate (R04657, EC 2.7.1.130). Catalysed by tetraacyldisaccharide 4'-kinase: lpxK (B824_6710).
